AGORA2 Helicobacter pylori 51: Biotin metabolism
Organism: Helicobacter pylori 51
8 reactions and 7 genes.
Reactions are grouped by the subsystem they have in other AGORA2 strains.

- L-alanine + H+ + Pimeloyl-CoA <=> 8-Amino-7-oxononanoate + CO2 + CoA in the cytoplasm. 8-amino-7-oxononanoate synthase (EC 2.3.1.47), no gene assigned. MetaNetX MNXR733.
- 8-Amino-7-oxononanoate + S-Adenosyl-L-methionine <=> S-Adenosyl-4-methylthio-2-oxobutanoate + 7,8-Diaminononanoate in the cytoplasm. adenosylmethionine-8-amino-7-oxononanoate transaminase (EC 2.6.1.62), encoded by 290847.5.981.peg. MetaNetX MNXR700.
- ATP + CO2 + 7,8-Diaminononanoate => ADP + Dethiobiotin + 3 H+ + phosphate in the cytoplasm. dethiobiotin synthase (EC 6.3.3.3), encoded by 290847.5.1370.peg. MetaNetX MNXR1455.
- S-Adenosyl-L-methionine + Dethiobiotin + Sulfur => Biotin + 5-Deoxyadenosine + H+ + L-methionine in the cytoplasm. Biotin synthase (EC 2.8.1.6), encoded by 290847.5.1378.peg. MetaNetX MNXR81823.
- d-biotin d-sulfoxide + H+ + NADH => Biotin + H2O + NAD+ in the cytoplasm. Biotin sulfoxide reductase (EC 1.-.-.-), encoded by KHP_RS05035. MetaNetX MNXR26767.
- d-biotin d-sulfoxide + H+ + NADPH => Biotin + H2O + NADP+ in the cytoplasm. Biotin sulfoxide reductase (EC 1.-.-.-), encoded by KHP_RS05035. MetaNetX MNXR26768.
- Holocarboxylase (biotin covalent bound to Lys residue of apoC) + ATP + Bicarbonate => ADP + Carboxybiotin-carboxyl-carrier protein + H+ + phosphate in the cytoplasm. biotin-carboxyl-carrier-protein:carbon-dioxide ligase (ADP-forming), encoded by unknown gene and KHP_RS05215 and unknown gene and KHP_RS05220.
- S-Adenosyl-L-methionine + Malonyl-CoA => S-Adenosyl-L-homocysteine + Malonyl-CoA methyl ester in the cytoplasm. Malonyl-CoA methyltransferase BioC (EC 2.1.1.197), encoded by 290847.5.1260_2.peg.